Sphingolipid metabolism in Homo sapiens
Subsystem of blankName (QuantitativeBiology/ai-hackathon-humangem), a genome-scale metabolic model of Homo sapiens. It holds 131 reactions and 130 genes.

1. Palmitoyl-CoA:L-serine C-palmitoyltransferase (decarboxylating), EC 2.3.1.50
   H+ + palmitoyl-CoA + serine => 3-dehydrosphinganine + CO2 + CoA  (cytosol)
   Genes: SPTLC1 and SPTLC2 and SPTLC3
   Evidence: PMID 17023427, 9363775, 17331073, 11242114, 10722674, 12704216, 1317856
   Rhea 14761; KEGG R01281; MetaNetX MNXR104347

2. Sphinganine:NADP+ 3-oxidoreductase, EC 1.1.1.102
   3-dehydrosphinganine + H+ + NADPH => NADP+ + sphinganine  (cytosol)
   Genes: KDSR
   Evidence: PMID 15328338, 1317856
   Rhea 22642, 22640; KEGG R02978; MetaNetX MNXR94866

3. ATP:sphinganine 1-phosphotransferase, EC 2.7.1.91
   ATP + sphinganine => ADP + H+ + sphinganine-1-phosphate  (cytosol)
   Genes: SPHK2 or DBP or SPHK1
   Evidence: PMID 10947957, 10751414, 10802064, 11410609, 2061324
   Rhea 15465; KEGG R02976; MetaNetX MNXR104439

4. 3-sn-phosphatidate phosphohydrolase, EC 3.1.3.4
   H2O + sphinganine-1-phosphate => Pi + sphinganine  (cytosol)
   Genes: PLPP1 or LPIN2 or LPIN3 or LPIN1 or PLPP2 or PLPP3
   Evidence: PMID 12411432, 12815058, 7575445
   Rhea 27514; KEGG R06520; MetaNetX MNXR104280

5. MAR00750, EC 2.3.1.24
   sphinganine + acyl-CoA pool => CoA + dihydroceramide pool + H+  (cytosol)
   Genes: CERS4 or CERS5 or CERS2 or CERS3 or CERS6 or CERS1
   Evidence: PMID 16793762, 16100120, 18165233, 1317856, 9655376

6. dihydroceramide,ferrocytochrome b5:oxygen oxidoreductase (C4-hydroxylating), EC 1.14.-.-
   dihydroceramide pool + H+ + NADPH + O2 => H2O + NADP+ + phytoceramide pool  (cytosol)
   Genes: DEGS1 or DEGS2
   Evidence: PMID 15063729
   Rhea 46364; KEGG R06526; MetaNetX MNXR124362

7. Phytoceramide amidohydrolase, EC 3.5.1.23
   H2O + phytoceramide pool => phytosphingosine + fatty acid pool  (cytosol)
   Genes: ACER3 or ASAH1 or ACER1 or ACER2 or ASAH2
   Evidence: PMID 11356846
   KEGG R06528; MetaNetX MNXR110324

8. Sphingosine Kinase 1
   ATP + phytosphingosine => ADP + H+ + Phytosphingosine-1-Phosphate  (cytosol)
   Genes: SPHK1

9. Sphingosine-1-Phosphate Lyase 1 (Phytosphingosine-1-Phosphate, Cytosol)
   Phytosphingosine-1-Phosphate => ethanolamine-phosphate + 2-Hydroxyhexadecanal  (cytosol)

10. Sphinganine-1-phosphate pamlmitaldehyde-lyase, EC 4.1.2.27
   ethanolamine-phosphate + hexadecanal => sphinganine-1-phosphate  (cytosol)
   Genes: SGPL1
   Evidence: PMID 8558101, 11018465, 2061324, 5432798
   Rhea 18593; KEGG R02464; MetaNetX MNXR104365

11. N-acylsphingosine amidohydrolase, EC 3.5.1.23
   dihydroceramide pool + H2O <=> sphinganine + fatty acid pool  (cytosol)
   Genes: ACER3 or ASAH1 or ACER1 or ACER2 or ASAH2
   Evidence: PMID 12133002, 4475632, 5810070
   KEGG R06518

12. MAR00754, EC 1.14.-.-
   dihydroceramide pool + H+ + NADPH + O2 => ceramide pool + 2 H2O + NADP+  (cytosol)
   Genes: DEGS1 or DEGS2
   Evidence: PMID 11937514, 9188692, 16137923, 9312549, 9677340, 8449895, 10880336, 10722759, 11937514, 8449895, 11937514, 10722759, 11937514, 8449895, 10880336, 10722759, 10880336
   MetaNetX MNXR103716

13. ceramide:phosphatidylcholine cholinephosphotransferase, EC 2.7.8.27
   ceramide pool + PC-LD pool => 1,2-diacylglycerol-LD-PC pool + SM pool  (cytosol)
   Genes: SGMS2 or SGMS1
   Evidence: PMID 17449912, 14685263, 19233134, 4339164, 4817756, 17982138
   Rhea 18765; KEGG R08969; MetaNetX MNXR124952

14. Sphingomyelin cholinephosphohydrolase, EC 3.1.4.12
   H2O + SM pool => ceramide pool + H+ + phosphocholine  (cytosol)
   Genes: SMPD3 or SMPD2 or SMPD4 or SMPD1 or ENPP7
   Evidence: PMID 10823942, 12885774, 37279
   Rhea 19253; KEGG R02541; MetaNetX MNXR124176

15. acyl-CoA:sphingosine N-acyltransferase, EC 2.3.1.24
   ceramide pool + CoA + H+ => sphingosine + acyl-CoA pool  (cytosol)
   Genes: CERS4 or CERS5 or CERS2 or CERS3 or CERS6 or CERS1
   Evidence: PMID 17713573, 1317856, 9655376
   Rhea 23768; KEGG R01496

16. ATP:sphingosine 1-phosphotransferase, EC 2.7.1.91
   ATP + sphingosine => ADP + H+ + sphingosine-1-phosphate  (cytosol)
   Genes: SPHK2 or DBP or SPHK1
   Evidence: PMID 10947957, 10751414, 10802064, 11410609, 2061324
   Rhea 35847; KEGG R01926; MetaNetX MNXR104485, MNXR107234

17. 3-sn-phosphatidate phosphohydrolase, EC 3.1.3.4
   H2O + sphingosine-1-phosphate => Pi + sphingosine  (cytosol)
   Genes: PLPP1 or LPIN2 or LPIN3 or LPIN1 or PLPP2 or PLPP3
   Evidence: PMID 9705349
   Rhea 27518; KEGG R06521; MetaNetX MNXR124367

18. sphingosine-1-phosphate palmitaldehyde-lyase (phosphoethanolamine-forming), EC 4.1.2.27
   sphingosine-1-phosphate => ethanolamine-phosphate + hexadecenal  (cytosol)
   Genes: SGPL1
   Evidence: PMID 18558101, 11018465, 2061324, 5432798
   KEGG R06516; MetaNetX MNXR104367, MNXR110314

19. hexadecanal:NADP+ delta2-oxidoreductase, EC 1.3.1.27
   H+ + hexadecenal + NADPH => hexadecanal + NADP+  (cytosol)
   Rhea 12444; KEGG R02463; MetaNetX MNXR105474, MNXR107525

20. ATP:ceramide 1-phosphotransferase, EC 2.7.1.138
   ATP + ceramide pool => ADP + ceramide-1P pool + H+  (cytosol)
   Genes: CERK
   Evidence: PMID 11956206
   Rhea 17929; KEGG R01495; MetaNetX MNXR124175

21. 3-sn-phosphatidate phosphohydrolase, EC 3.1.3.4
   ceramide-1P pool + H2O => ceramide pool + Pi  (cytosol)
   Genes: PLPP1 or LPIN2 or PLPPR2 or PLPPR4 or PLPPR3 or LPIN3 or LPIN1 or PLPP2 or PLPP5 or PLPP3 or PLPP4
   Evidence: PMID 8403799
   KEGG R06522

22. UDP-glucose:N-acylsphingosine D-glucosyltransferase, EC 2.4.1.80
   ceramide pool + UDP-glucose => glucosylceramide pool + H+ + UDP  (cytosol)
   Genes: UGCG
   Evidence: PMID 10856719
   Rhea 12088; KEGG R01497

23. D-Glucosyl-N-acylsphingosine glucohydrolase, EC 3.2.1.45
   glucosylceramide pool + H2O => ceramide pool + glucose  (cytosol)
   Genes: GBA2 or GBA1 or GBA3
   Evidence: PMID 12133002, 4475632, 5810070
   Rhea 13269; KEGG R01498; MetaNetX MNXR124211

24. Ceramide Diffusion
   ceramide pool [extracellular] <=> ceramide pool [cytosol]

25. MAR08245
   H2O + SM pool => sphingosylphosphorylcholine + fatty acid pool  (cytosol)
   MetaNetX MNXR104486

26. MAR08246, EC 3.1.4.12
   H2O + sphingosylphosphorylcholine => H+ + phosphocholine + sphingosine  (cytosol)
   Genes: SMPD3 or SMPD2 or SMPD4 or SMPD1 or ENPP7
   MetaNetX MNXR104451

27. MAR08219
   dihydroceramide pool + NADP+ => ceramide pool + H+ + NADPH  (cytosol)
   Genes: DEGS1 or DEGS2
   MetaNetX MNXR97396

28. MAR08220
   dihydroceramide pool + FAD => ceramide pool + FADH2  (cytosol)
   Genes: DEGS1 or DEGS2
   MetaNetX MNXR97397

29. MAR03238
   dihydroceramide pool + H+ + NADH + O2 => ceramide pool + 2 H2O + NAD+  (cytosol)
   Evidence: PMID 10722759, 10880336, 11937514, 8449895
   MetaNetX MNXR103716

30. Sphingolipid C-4 Hydroxylase (Des2)
   dihydroceramide pool + H+ + NADPH + O2 => H2O + NADP+ + Phytoceramide  (cytosol)
   Genes: DEGS2

31. MAR00763, EC 2.7.8.3
   CDP-choline + ceramide pool <=> CMP + H+ + SM pool  (endoplasmic reticulum)
   Evidence: PMID 10856719, 13610834

32. 3-sn-phosphatidate phosphohydrolase, EC 3.1.3.4
   H2O + sphingosine-1-phosphate => Pi + sphingosine  (extracellular)
   Genes: PLPP1 or PLPP2 or PLPP3
   Evidence: PMID 9705349
   Rhea 27518; KEGG R06521; MetaNetX MNXR124944

33. UDP-alpha-D-galactose:beta-D-glucosyl-(1<->1)-ceramide 4-beta-D-galactosyltransferase, EC 2.4.1.-
   glucosylceramide pool + UDP-galactose => H+ + LacCer pool + UDP  (Golgi apparatus)
   Genes: B3GNT3
   Rhea 31495; KEGG R03354; MetaNetX MNXR96197

34. MAR08148, EC 2.4.1.228
   LacCer pool + UDP-galactose => globotriaosylceramide + H+ + UDP  (Golgi apparatus)
   Genes: A4GALT
   KEGG R05960; MetaNetX MNXR95128

35. MAR08149, EC 2.4.1.79
   globotriaosylceramide + UDP-N-acetyl-D-galactosamine => globoside + H+ + UDP  (Golgi apparatus)
   Genes: B3GALNT1
   KEGG R05962; MetaNetX MNXR96155

36. MAR08150, EC 2.4.1.-
   globoside + UDP-galactose => galactosylgloboside + H+ + UDP  (Golgi apparatus)
   Genes: B3GALT5
   Rhea 41997, 41996; MetaNetX MNXR96165

37. MAR08151, EC 2.4.1.-
   galactosylgloboside + UDP-N-acetylglucosamine => glcnac-gal-globoside + H+ + UDP  (Golgi apparatus)
   Genes: B3GNT3
   MetaNetX MNXR96188

38. MAR08152, EC 2.4.1.-
   glcnac-gal-globoside + UDP-galactose => gal-glcnac-gal-globoside + H+ + UDP  (Golgi apparatus)
   Genes: B3GNT3
   MetaNetX MNXR96190

39. MAR08155, EC 2.4.99.4
   CMP-N-acetylneuraminate + galactosylgloboside => CMP + H+ + sialyl-galactosylgloboside  (Golgi apparatus)
   Genes: ST3GAL1 or ST3GAL4 or ST3GAL2
   MetaNetX MNXR104389

40. MAR08156, EC 2.4.99.-
   CMP-N-acetylneuraminate + sialyl-galactosylgloboside => CMP + H+ + sialyl(1,3)-sialyl(2,6)-galactosylgloboside  (Golgi apparatus)
   Genes: ST6GALNAC2
   MetaNetX MNXR104555

41. MAR08159, EC 2.4.99.-
   CMP-N-acetylneuraminate + sialyl-galactosylgloboside => CMP + H+ + sialyl(2,3)-sialyl(2,6)-galactosylgloboside  (Golgi apparatus)
   Genes: ST6GALNAC2
   MetaNetX MNXR104557

42. MAR08162, EC 2.4.99.8
   CMP-N-acetylneuraminate + sialyl-galactosylgloboside => CMP + disialylgalactosylgloboside + H+  (Golgi apparatus)
   Genes: ST8SIA1
   MetaNetX MNXR104576

43. MAR08221, EC 2.4.1.69
   galactosylgloboside + GDP-L-fucose => fucosyl-galactosylgloboside + GDP + H+  (Golgi apparatus)
   Genes: FUT1 or FUT2
   MetaNetX MNXR99723

44. MAR08194, EC 2.4.1.-
   globoside + N-acetylgalactosamine => beta-GalNAc-globoside + H2O  (Golgi apparatus)
   Genes: B3GNT3
   MetaNetX MNXR96192

45. MAR08198, EC 2.4.1.88
   globoside + UDP-N-acetyl-D-galactosamine => alpha-GalNAc-globoside + H+ + UDP  (Golgi apparatus)
   Genes: GBGT1
   MetaNetX MNXR100058

46. MAR08249, EC 2.4.1.-
   globotriaosylceramide + UDP-galactose => galthcrm heparan sulfate + H+ + UDP  (Golgi apparatus)
   Genes: B3GNT3
   MetaNetX MNXR96185

47. MAR08250, EC 2.4.1.-
   galthcrm heparan sulfate + UDP-galactose => galgalthcrm heparan sulfate + H+ + UDP  (Golgi apparatus)
   Genes: B3GNT3
   MetaNetX MNXR96186

48. MAR08251, EC 2.4.1.-
   galgalthcrm heparan sulfate + UDP-galactose => galgalgalthcrm heparan sulfate + H+ + UDP  (Golgi apparatus)
   Genes: B3GNT3
   MetaNetX MNXR96187

49. MAR08165, EC 2.4.1.92
   LacCer pool + UDP-N-acetyl-D-galactosamine => GA2 + H+ + UDP  (Golgi apparatus)
   Genes: B4GALNT1
   KEGG R05938; MetaNetX MNXR99980

50. MAR08166, EC 2.4.1.62
   GA2 + UDP-galactose => GA1 + H+ + UDP  (Golgi apparatus)
   Genes: B3GALT4
   KEGG R05956; MetaNetX MNXR96157

51. MAR08167, EC 2.4.99.4
   CMP-N-acetylneuraminate + GA1 => CMP + GM1b + H+  (Golgi apparatus)
   Genes: ST3GAL1 or ST3GAL4 or ST3GAL2
   KEGG R05957; MetaNetX MNXR104543

52. MAR08168, EC 2.4.99.-, 2.4.99.7
   CMP-N-acetylneuraminate + GM1b => CMP + GD1alpha + H+  (Golgi apparatus)
   Genes: ST6GALNAC5 or ST6GALNAC4 or ST6GALNAC6 or ST6GALNAC3
   MetaNetX MNXR104571

53. MAR08169, EC 2.4.99.-
   CMP-N-acetylneuraminate + GD1alpha => CMP + GT1aalpha + H+  (Golgi apparatus)
   Genes: ST6GALNAC2
   MetaNetX MNXR104563

54. MAR08170, EC 2.4.99.-
   CMP-N-acetylneuraminate + GT1aalpha => CMP + GQ1balpha + H+  (Golgi apparatus)
   Genes: ST6GALNAC2
   MetaNetX MNXR104565

55. MAR08171, EC 2.4.99.-
   CMP-N-acetylneuraminate + GM1b => CMP + GD1c + H+  (Golgi apparatus)
   Genes: ST8SIA5
   Evidence: PMID 9199191
   KEGG R05958; MetaNetX MNXR104586

56. MAR08172, EC 2.4.99.-
   CMP-N-acetylneuraminate + GA2 => CMP + GM2alpha + H+  (Golgi apparatus)
   Genes: ST6GALNAC2
   MetaNetX MNXR104559

57. MAR08173, EC 2.4.1.-
   GM2alpha + UDP-galactose => GM1alpha + H+ + UDP  (Golgi apparatus)
   Genes: B3GNT3
   MetaNetX MNXR96193

58. MAR08174, EC 2.4.99.-
   CMP-N-acetylneuraminate + GM1alpha => CMP + GD1beta + H+  (Golgi apparatus)
   Genes: ST6GALNAC2
   MetaNetX MNXR104561

59. MAR08184, EC 2.4.99.9
   CMP-N-acetylneuraminate + LacCer pool => CMP + GM3 + H+  (Golgi apparatus)
   Genes: ST3GAL5
   KEGG R05937; MetaNetX MNXR104391

60. MAR08179
   CMP-N-acetylneuraminate + GM3 => CMP + GD3 + H+  (Golgi apparatus)
   Genes: ST8SIA1
   KEGG R05940; MetaNetX MNXR104578

61. MAR08180, EC 2.4.99.-
   CMP-N-acetylneuraminate + GD3 => CMP + GT3 + H+  (Golgi apparatus)
   Genes: ST8SIA5
   Evidence: PMID 9199191
   KEGG R05947; MetaNetX MNXR104580

62. MAR08192, EC 2.4.1.92
   GT3 + UDP-N-acetyl-D-galactosamine => GT2 + H+ + UDP  (Golgi apparatus)
   Genes: B4GALNT1
   KEGG R05952; MetaNetX MNXR99995

63. MAR08187, EC 2.4.1.62
   GT2 + UDP-galactose => GT1c + H+ + UDP  (Golgi apparatus)
   Genes: B3GALT4
   KEGG R05953; MetaNetX MNXR96163

64. MAR08176, EC 2.4.99.-
   CMP-N-acetylneuraminate + GT1c => CMP + GQ1c + H+  (Golgi apparatus)
   Genes: ST6GALNAC2
   KEGG R05954; MetaNetX MNXR104567

65. MAR08177, EC 2.4.99.-
   CMP-N-acetylneuraminate + GQ1c => CMP + GP1c + H+  (Golgi apparatus)
   Genes: ST8SIA5
   Evidence: PMID 1606358
   MetaNetX MNXR104569

66. MAR08183, EC 2.4.99.-
   CMP-N-acetylneuraminate + GQ1c => CMP + GP1calpha + H+  (Golgi apparatus)
   Genes: ST8SIA5
   MetaNetX MNXR104588

67. MAR08228
   acetyl-CoA + GT3 => 9-O-acetylated-GT3 + CoA  (Golgi apparatus)
   Genes: SLC33A1
   MetaNetX MNXR99623

68. MAR08191, EC 2.4.1.92
   GD3 + UDP-N-acetyl-D-galactosamine => GD2 + H+ + UDP  (Golgi apparatus)
   Genes: B4GALNT1
   KEGG R05946; MetaNetX MNXR99985

69. MAR08186, EC 2.4.1.62
   GD2 + UDP-galactose => GD1b + H+ + UDP  (Golgi apparatus)
   Genes: B3GALT4
   KEGG R05948; MetaNetX MNXR96161

70. MAR08189, EC 2.4.99.4
   CMP-N-acetylneuraminate + GD1b => CMP + GT1b + H+  (Golgi apparatus)
   Genes: ST3GAL1 or ST3GAL4 or ST3GAL2
   KEGG R05949; MetaNetX MNXR104547

71. MAR08178, EC 2.4.99.-
   CMP-N-acetylneuraminate + GT1b => CMP + GQ1balpha + H+  (Golgi apparatus)
   Genes: ST6GALNAC6
   KEGG R05951; MetaNetX MNXR104574

72. MAR08181, EC 2.4.99.-
   CMP-N-acetylneuraminate + GT1b => CMP + GQ1b + H+  (Golgi apparatus)
   Genes: ST8SIA5
   Evidence: PMID 9199191
   KEGG R05950; MetaNetX MNXR104582

73. MAR08226
   acetyl-CoA + GD3 => 9-O-acetylated-GD3 + CoA  (Golgi apparatus)
   Genes: SLC33A1
   MetaNetX MNXR100038

74. MAR08190, EC 2.4.1.92
   GM3 + UDP-N-acetyl-D-galactosamine => GM2 + H+ + UDP  (Golgi apparatus)
   Genes: B4GALNT1
   KEGG R05939; MetaNetX MNXR99982

75. MAR08185, EC 2.4.1.62
   GM2 + UDP-galactose => GM1 + H+ + UDP  (Golgi apparatus)
   Genes: B3GALT4
   KEGG R05941; MetaNetX MNXR96159

76. MAR08188, EC 2.4.99.4
   CMP-N-acetylneuraminate + GM1 => CMP + GD1a + H+  (Golgi apparatus)
   Genes: ST3GAL1 or ST3GAL4 or ST3GAL2
   KEGG R05942; MetaNetX MNXR104545

77. MAR08175, EC 2.4.99.-
   CMP-N-acetylneuraminate + GD1a => CMP + GT1aalpha + H+  (Golgi apparatus)
   Genes: ST6GALNAC6
   KEGG R05945; MetaNetX MNXR104573

78. MAR08182, EC 2.4.99.-
   CMP-N-acetylneuraminate + GD1a => CMP + GT1a + H+  (Golgi apparatus)
   Genes: ST8SIA5
   Evidence: PMID 9199191
   KEGG R05943; MetaNetX MNXR104584

79. MAR08197
   beta-GalNAc-globoside + H+ + UDP => globoside + UDP-N-acetyl-D-galactosamine  (lysosome)
   MetaNetX MNXR101901

80. MAR08201, EC 3.2.1.49
   alpha-GalNAc-globoside + H+ + UDP => globoside + UDP-N-acetyl-D-galactosamine  (lysosome)
   Genes: NAGA
   MetaNetX MNXR100055

81. beta-D-Galactosyl-1,4-beta-D-glucosylceramide galactohydrolase, EC 3.2.1.23
   H2O + LacCer pool => galactose + glucosylceramide pool  (lysosome)
   Genes: LCT and GLB1L and GLB1 and TMPPE
   KEGG R03355; MetaNetX MNXR124161

82. MAR08206, EC 2.8.2.11
   D-galactosyl-N-acylsphingosine + PAPS => H+ + PAP + sulfatide galactocerebroside  (Golgi apparatus)
   Genes: GAL3ST1
   MetaNetX MNXR99929

83. MAR08209
   H2O + sulfatide galactocerebroside => D-galactosyl-N-acylsphingosine + H+ + sulfate  (lysosome)
   Genes: ARSA
   MetaNetX MNXR95959

84. D-galactosyl-N-acylsphingosine galactohydrolase, EC 3.2.1.46
   D-galactosyl-N-acylsphingosine + H2O => ceramide pool + galactose  (lysosome)
   Genes: GALC
   Rhea 14297; KEGG R03617; MetaNetX MNXR99966

85. N-Acylsphingosine amidohydrolase
   ceramide pool + H2O => sphingosine + fatty acid pool  (lysosome)
   Genes: ASAH1
   KEGG R01494; MetaNetX MNXR96040

86. 3'-Phosphoadenylylsulfate:digalactosylceramide 3'-sulfotransferase, EC 2.8.2.11
   digalactosylceramide + PAPS => digalactosylceramidesulfate + H+ + PAP  (Golgi apparatus)
   Genes: GAL3ST1
   KEGG R05105; MetaNetX MNXR99929

87. Digalactosylceramide galactohydrolase, EC 3.2.1.22
   digalactosylceramide + H2O => D-galactosyl-N-acylsphingosine + galactose  (lysosome)
   Genes: GLA
   KEGG R04019; MetaNetX MNXR100150

88. MAR08224
   acetyl-CoA + GD3 => 9-O-acetylated-GD3 + CoA  (cytosol)
   Genes: SLC33A1
   MetaNetX MNXR100038

89. MAR08227
   acetyl-CoA + GT3 => 9-O-acetylated-GT3 + CoA  (cytosol)
   Genes: SLC33A1
   MetaNetX MNXR100040

90. 3-sn-phosphatidate phosphohydrolase, EC 3.1.3.-
   H2O + sphinganine-1-phosphate => Pi + sphinganine  (endoplasmic reticulum)
   Genes: SGPP1
   Rhea 27514; KEGG R06520; MetaNetX MNXR104280

91. 3-sn-phosphatidate phosphohydrolase, EC 3.1.3.-
   H2O + sphingosine-1-phosphate => Pi + sphingosine  (endoplasmic reticulum)
   Genes: SGPP1
   Rhea 27518; KEGG R06521; MetaNetX MNXR104282

92. Sphinganine-1-phosphate pamlmitaldehyde-lyase, EC 4.1.2.27
   sphinganine-1-phosphate => ethanolamine-phosphate + hexadecanal  (endoplasmic reticulum)
   Genes: SGPL1
   Rhea 18593; KEGG R02464; MetaNetX MNXR104365

93. MAR08238, EC 4.1.2.27
   H2O + sphingosine-1-phosphate => ethanolamine-phosphate + H+ + palmitate  (endoplasmic reticulum)
   Genes: SGPL1
   MetaNetX MNXR104366

94. UDP-glucose:N-acylsphingosine D-glucosyltransferase, EC 2.4.1.80
   ceramide pool + UDP-glucose => glucosylceramide pool + H+ + UDP  (endoplasmic reticulum)
   Genes: UGCG
   Rhea 12088; KEGG R01497; MetaNetX MNXR105082

95. UDP-alpha-D-galactose:beta-D-glucosyl-(1<->1)-ceramide 4-beta-D-galactosyltransferase, EC 2.4.1.-
   glucosylceramide pool + UDP-galactose => H+ + LacCer pool + UDP  (endoplasmic reticulum)
   Genes: GLT8D1 or B4GALT7 or PIGV or PIGB or POMGNT1 or B4GALT1 or UGGT2 or GALNT7 or B4GALT2 or A4GNT or B4GALT6 or PIGZ or GLT8D2 or B4GALT4 or GCNT7 or STT3A or UGGT1 or B4GALNT3 or PIGM or OGT or GBGT1 or B3GNT7 or B4GALT5 or B4GALT3 or B3GALT2 or B3GALNT2 or STT3B or B4GALNT2 or MGAT5B or B3GNT2 or B3GALT1 or FUT9 or POFUT3 or QTGAL or B3GNT4 or B3GNT5 or B3GNT8 or B3GNT3 or FUT7 or B4GALNT4 or B3GALT5 or B3GLCT or FUT4 or POFUT4 or B3GNT6 or GLT6D1 or B3GNT9 or ALG1L2
   Evidence: PMID 10856719
   Rhea 31495; KEGG R03354

96. Beta-1, 4 N-Acetylgalactosaminyltransferase, EC 2.4.1.92
   UDP-N-acetyl-D-galactosamine + Galactosyl Glucosyl Ceramide => GA2 + H+ + UDP  (Golgi apparatus)
   Genes: B4GALNT1
   Evidence: PMID 1601877, 8702839
   MetaNetX MNXR99976

97. Beta-Galactosidase, Lysosomal
   H2O + Ganglioside Gm1 => galactose + GM2  (lysosome)
   Genes: CTSA or GALNS or GLB1 or GM2A or PSAP or NEU1

98. Hexosaminidase A, Lysosomal
   GM2 + H2O => GM3 + N-acetylgalactosamine  (lysosome)
   Genes: HEXB and GM2A and HEXA

99. Sialidase, Lysosomal (Neu1)
   GM3 + H2O => N-acetylneuraminate + Galactosyl Glucosyl Ceramide  (lysosome)
   Genes: CTSA and GALNS and GLB1 and NEU1

100. Beta-Galactosidase, Lysosomal
   H2O + GA1 => galactose + GA2  (lysosome)
   Genes: CTSA or GALNS or GLB1 or GM2A or PSAP or NEU1

101. Hexosaminidase A;Lysosomal Or Hexosaminidase B;Lysosomal
   H2O + GA2 => N-acetylgalactosamine + Galactosyl Glucosyl Ceramide  (lysosome)
   Genes: (HEXB and GM2A and HEXA) or (HEXB and GM2A)

102. Beta-Galactosidase, Lysosomal
   H2O + GD1b => galactose + GD2  (lysosome)
   Genes: GLB1

103. Hexosaminidase A, Lysosomal
   H2O + GD2 => N-acetylgalactosamine + GD3  (lysosome)
   Genes: HEXB and HEXA

104. Beta-Galactosidase Lysosomal
   H2O + GM1alpha => galactose + GM2alpha  (lysosome)
   Genes: GLB1

105. Alpha-Galactosidase, Lysosomal
   globotriaosylceramide + H2O => galactose + Galactosyl Glucosyl Ceramide  (lysosome)
   Genes: GLA and PSAP

106. Sialidase, Cytosol (Neu2)
   GD1a + H2O => N-acetylneuraminate + Ganglioside Gm1  (cytosol)
   Genes: NEU2

107. Sialidase, Cytosol (Neu2)
   H2O + Ganglioside Gm1 => GA1 + N-acetylneuraminate  (cytosol)
   Genes: NEU2

108. Sialidase, Cytosol (Neu2)
   GD1b + H2O => N-acetylneuraminate + Ganglioside Gm1  (cytosol)
   Genes: NEU2

109. Sialidase, Plasma Membrane (Neu3)
   GD1c + H2O => N-acetylneuraminate + GM1b  (extracellular)

110. Sialidase, Plasma Membrane (Neu3)
   H2O + GM1b => N-acetylneuraminate + GA1  (extracellular)
   Genes: NEU3

111. Sialidase, Plasma Membrane (Neu3)
   H2O + GD1a => N-acetylneuraminate + Ganglioside Gm1  (extracellular)
   Genes: NEU3

112. Sialidase, Plasma Membrane (Neu3)
   GQ1b + H2O => N-acetylneuraminate + GT1b  (extracellular)
   Genes: NEU3

113. Sialidase, Plasma Membrane (Neu3)
   H2O + GT1b => N-acetylneuraminate + GD1b  (extracellular)
   Genes: NEU3

114. Sialidase, Plasma Membrane (Neu3)
   H2O + GD1b => N-acetylneuraminate + Ganglioside Gm1  (extracellular)
   Genes: NEU3

115. Sialidase, Plasma Membrane (Neu3)
   H2O + GD2 => GM2 + N-acetylneuraminate  (extracellular)
   Genes: NEU3

116. Hexosaminidase A, Plasma Membrane
   H2O + GM2 => N-acetylgalactosamine + GM3  (extracellular)
   Genes: HEXB and GM2A and HEXA

117. Sialidase, Plasma Membrane (Neu3)
   H2O + GM3 => N-acetylneuraminate + Galactosyl Glucosyl Ceramide  (extracellular)
   Genes: NEU3

118. Beta-Galactosidase, Plasma Membrane
   H2O + Galactosyl Glucosyl Ceramide => galactose + glucosylceramide pool  (extracellular)
   Genes: GLB1

119. MAR00766, EC 3.2.1.23
   galactose + glucosylceramide pool => H2O + LacCer pool  (extracellular)
   Genes: LCT or GLB1L or GLB1
   Evidence: PMID 12133002, 4475632, 5810070

120. Beta-Glucosidase, Plasma Membrane (Gba2)
   glucosylceramide pool + H2O => glucose + ceramide pool  (extracellular)
   Genes: GBA2

121. Sphingomyelin Synthase 2
   PC-LD pool + ceramide pool => SM pool + 1,2-diacylglycerol-LD-PC pool  (extracellular)
   Genes: SGMS2

122. Alpha-N-Acetylneuraminate Alpha-2, 8-Sialyltransferase
   GM3 + CMP-N-acetylneuraminate => CMP + H+ + GD3  (extracellular)
   Genes: ST8SIA4

123. Sialidase, Plasma Membrane (Neu3)
   H2O + GD3 => N-acetylneuraminate + GM3  (extracellular)
   Genes: NEU3

124. Sialidase, Nucleus (Neu3 Or Neu1)
   H2O + GD1a => N-acetylneuraminate + Ganglioside Gm1  (nucleus)
   Genes: NEU3 or NEU1

125. Sphingosine Kinase 2
   ATP + sphingosine => ADP + H+ + sphingosine-1-phosphate  (nucleus)
   Genes: SPHK2

126. Sphingosine Kinase 2
   ATP + sphinganine => ADP + H+ + sphinganine-1-phosphate  (nucleus)
   Genes: SPHK2

127. acyl-CoA:sphingosine N-acyltransferase, EC 3.5.1.23
   ceramide pool + CoA + H+ => sphingosine + acyl-CoA pool  (Golgi apparatus)
   Genes: ASAH1 or ACER1 or ACER2 or ASAH2
   Evidence: PMID 16940153
   Rhea 23768; KEGG R01496; MetaNetX MNXR124941

128. ceramide:phosphatidylcholine cholinephosphotransferase, EC 2.7.8.27
   ceramide pool + PC-LD pool => SM pool + 1,2-diacylglycerol-LD-PC pool  (Golgi apparatus)
   Genes: SGMS2 or SGMS1
   Evidence: PMID 17449912, 14976195, 14685263, 4339164, 4817756
   Rhea 18765; KEGG R08969; MetaNetX MNXR124952

129. Sphingomyelin cholinephosphohydrolase, EC 3.1.4.12
   H2O + SM pool => ceramide pool + H+ + phosphocholine  (Golgi apparatus)
   Genes: SMPD3
   Rhea 19253; KEGG R02541; MetaNetX MNXR104449

130. Sphingomyelin Synthase
   ceramide pool + PC-LD pool => SM pool + 1,2-diacylglycerol-LD-PC pool  (nucleus)

131. Neutral Sphingomyelinase
   H2O + SM pool => H+ + ceramide pool + phosphocholine  (nucleus)
   Genes: SMPD3